Cell Envelope Biosynthesis in Bacillus subtilis subsp. subtilis str. 168
Subsystem of bxh1_transposed_filled_constrained (YahyaFarooqi/AntiGEM), a genome-scale metabolic model of Bacillus subtilis subsp. subtilis str. 168. It holds 17 reactions and 18 genes.
The model file names no subsystems; reactions are grouped by the subsystem or pathway that their identifiers have in BiGG, VMH, KEGG or MetaCyc, so a group may be only a fragment of its pathway.

reaction | equation | compartment | EC | gene rule | PMID
ALAALAr: D-alanine-D-alanine ligase (reversible) | 2 D-Alanine + ATP <-> ADP + D-Alanyl-D-alanine + H+ + Phosphate | cytosol | 6.3.2.4 | ddlA | -
UGMDDS: UDP-N-acetylmuramoyl-L-alanyl-D-glutamyl-meso-2,6-diaminopimeloyl-D-alanyl-D-alanine synthetase | D-Alanyl-D-alanine + ATP + UDP-N-acetylmuramoyl-L-alanyl-D-gamma-glutamyl-meso-2,6-diaminopimelate -> ADP + H+ + Phosphate + UDP-N-acetylmuramoyl-L-alanyl-D-glutamyl-meso-2,6-diaminopimeloyl-D-alanyl-D-alanine | cytosol | 6.3.2.10 | murF | -
PAPPT3: Phospho-N-acetylmuramoyl-pentapeptide-transferase (meso-2,6-diaminopimelate) | Undecaprenyl phosphate + UDP-N-acetylmuramoyl-L-alanyl-D-glutamyl-meso-2,6-diaminopimeloyl-D-alanyl-D-alanine -> Undecaprenyl-diphospho-N-acetylmuramoyl-L-alanyl-D-glutamyl-meso-2,6-diaminopimeloyl-D-alanyl-D-alanine + UMP | cytosol | 2.7.8.13 | mraY | -
UAGPT3: UDP-N-acetylglucosamine-N-acetylmuramyl-(pentapeptide)pyrophosphoryl-undecaprenol N-acetylglucosamine transferase | UDP-N-acetyl-D-glucosamine + Undecaprenyl-diphospho-N-acetylmuramoyl-L-alanyl-D-glutamyl-meso-2,6-diaminopimeloyl-D-alanyl-D-alanine -> H+ + Undecaprenyl-diphospho-N-acetylmuramoyl-(N-acetylglucosamine)-L-ala-D-glu-meso-2,6-diaminopimeloyl-D-ala-D-ala + UDP | cytosol | 2.4.1.227 | murG | -
G1PACT: Glucosamine-1-phosphate N-acetyltransferase | Acetyl-CoA + D-Glucosamine 1-phosphate <-> N-Acetyl-D-glucosamine 1-phosphate + CoA + H+ | cytosol | 2.3.1.4, 2.3.1.157 | glmU | -
UAGDP: UDP-N-acetylglucosamine diphosphorylase | N-Acetyl-D-glucosamine 1-phosphate + H+ + UTP <-> Diphosphate + UDP-N-acetyl-D-glucosamine | cytosol | 2.7.7.23 | glmU | -
UAG2E: UDP-N-acetylglucosamine 2-epimerase | UDP-N-acetyl-D-glucosamine <-> UDP-N-acetyl-D-mannosamine | cytosol | 5.1.3.14 | mnaA | -
UAGCVT: UDP-N-acetylglucosamine 1-carboxyvinyltransferase | Phosphoenolpyruvate + UDP-N-acetyl-D-glucosamine -> Phosphate + UDP-N-acetyl-3-O-(1-carboxyvinyl)-D-glucosamine | cytosol | 2.5.1.7 | murAA or murAB | -
UAPGR: UDP-N-acetylenolpyruvoylglucosamine reductase | H+ + NADPH + UDP-N-acetyl-3-O-(1-carboxyvinyl)-D-glucosamine -> NADP+ + UDP-N-acetylmuramate | cytosol | 1.3.1.98 | murB | -
UAMAS: UDP-N-acetylmuramoyl-L-alanine synthetase | L-Alanine + ATP + UDP-N-acetylmuramate -> ADP + H+ + Phosphate + UDP-N-acetylmuramoyl-L-alanine | cytosol | 6.3.2.8 | murC | -
UAMAGS: UDP-N-acetylmuramoyl-L-alanyl-D-glutamate synthetase | ATP + D-Glutamate + UDP-N-acetylmuramoyl-L-alanine -> ADP + H+ + Phosphate + UDP-N-acetylmuramoyl-L-alanyl-D-glutamate | cytosol | 6.3.2.9 | murD | -
UAAGDS: UDP-N-acetylmuramoyl-L-alanyl-D-glutamyl-meso-2,6-diaminopimelate synthetase | Meso-2,6-Diaminoheptanedioate + ATP + UDP-N-acetylmuramoyl-L-alanyl-D-glutamate -> ADP + H+ + Phosphate + UDP-N-acetylmuramoyl-L-alanyl-D-gamma-glutamyl-meso-2,6-diaminopimelate | cytosol | 6.3.2.13 | murE | -
GALUi: UTP-glucose-1-phosphate uridylyltransferase (irreversible) | D-Glucose 1-phosphate + H+ + UTP <-> Diphosphate + UDPglucose | cytosol | 2.7.7.9, 2.7.7.64 | gtaB | -
GLUR: Glutamate racemase | D-Glutamate <-> L-Glutamate | cytosol | 5.1.1.3 | murI or rcmE | -
GF6PTA: Glutamine-fructose-6-phosphate transaminase | D-Fructose 6-phosphate + L-Glutamine -> D-Glucosamine 6-phosphate + L-Glutamate | cytosol | 2.6.1.16 | glmS | -
PGAMT: Phosphoglucosamine mutase | D-Glucosamine 1-phosphate <-> D-Glucosamine 6-phosphate | cytosol | 5.4.2.10 | glmM | -
UDCPDP: Undecaprenyl-diphosphatase | H2O + Undecaprenyl diphosphate -> H+ + Phosphate + Undecaprenyl phosphate | cytosol | - | uppP | -